# Cardiolipin Biosynthesis CL(a-13:0/18:0/18:0/i-21:0) (SMP0239586)

Organism: Homo sapiens
Category: Metabolite Pathway / Metabolic

## Description
Cardiolipin (CL) is an important component of the inner mitochondrial membrane where it constitutes about 20% of the total lipid composition. It is essential for the optimal function of numerous enzymes that are involved in mitochondrial energy metabolism (Wikipedia). Cardiolipin biosynthesis occurs mainly in the mitochondria, but there also exists an alternative synthesis route for CDP-diacylglycerol that takes place in the endoplasmic reticulum. This second route may supplement this pathway. All membrane-localized enzymes are coloured dark green in the image. First, dihydroxyacetone phosphate (or glycerone phosphate) from glycolysis is used by the cytosolic enzyme glycerol-3-phosphate dehydrogenase [NAD(+)] to synthesize sn-glycerol 3-phosphate. Second, the mitochondrial outer membrane enzyme glycerol-3-phosphate acyltransferase esterifies an acyl-group to the sn-1 position of sn-glycerol 3-phosphate to form 1-acyl-sn-glycerol 3-phosphate (lysophosphatidic acid or LPA). Third, the enzyme 1-acyl-sn-glycerol-3-phosphate acyltransferase converts LPA into phosphatidic acid (PA or 1,2-diacyl-sn-glycerol 3-phosphate) by esterifying an acyl-group to the sn-2 position of the glycerol backbone. PA is then transferred to the inner mitochondrial membrane to continue cardiolipin synthesis. Fourth, magnesium-dependent phosphatidate cytidylyltransferase catalyzes the conversion of PA into CDP-diacylglycerol. Fifth, CDP-diacylglycerol--glycerol-3-phosphate 3-phosphatidyltransferase synthesizes phosphatidylglycerophosphate (PGP). Sixth, phosphatidylglycerophosphatase and protein-tyrosine phosphatase dephosphorylates PGP to form phosphatidylglycerol (PG). Last, cardiolipin synthase catalyzes the synthesis of cardiolipin by transferring a phosphatidyl group from a second CDP-diacylglycerol to PG. It requires a divalent metal cation cofactor.

## Reactions among these elements
1. Dihydroxyacetone phosphate + NADH => Glycerol 3-phosphate + NAD; enzyme: Glycerol-3-phosphate dehydrogenase [NAD(+)], cytoplasmic (GPD1)
2. Anteisotridecanoyl-CoA + Glycerol 3-phosphate => Coenzyme A + LysoPA(a-13:0/0:0); enzyme: Glycerol-3-phosphate acyltransferase (GPAM)

## Proteins
Glycerol-3-phosphate dehydrogenase [NAD(+)], cytoplasmic (GPD1, P21695); 1-Acyl-sn-glycerol-3-phosphate acyltransferase epsilon (AGPAT5, Q9NUQ2); Phosphatidate cytidylyltransferase 2 (CDS2, O95674); CDP-diacylglycerol--glycerol-3-phosphate 3-phosphatidyltransferase, mitochondrial (PGS1, Q32NB8); Phosphatidylglycerophosphatase and protein-tyrosine phosphatase 1 (PTPMT1, Q8WUK0); Cardiolipin synthase (CRLS1, Q9UJA2); Glycerol-3-phosphate acyltransferase

## Genes in the diagram
GPAM

## Metabolites
Anteisotridecanoyl-CoA; Coenzyme A; Cytidine monophosphate; Cytidine triphosphate; Dihydroxyacetone phosphate; Glycerol 3-phosphate; Hydrogen Ion; LysoPA(a-13:0/0:0); NAD; NADH; PG(16:0/16:0); Phosphate; Pyrophosphate; Stearoyl-CoA; Water

## References
PMID 16678169, PMID 21173190, PMID 22409430, PMID 16460752, PMID 24549054, PMID 7772607, PMID 14702039, PMID 17974005